Bdellovibrio bacteriovorus HD100 SEED model (ModelSEED/ProjectNotebooks): Sucrose Metabolism
Organism: Bdellovibrio bacteriovorus HD100
3 reactions and 2 genes.

1. UTP:alpha-D-glucose-1-phosphate uridylyltransferase (rxn00213), EC 2.7.7.9
   UTP + Glucose-1-phosphate ⇌ PPi + UDP-glucose  (cytosol)
   Genes: peg.3454

2. ATP:D-glucose 6-phosphotransferase (rxn01169), EC 2.7.1.1
   ATP + beta-D-Glucose ⇌ ADP + beta-D-Glucose 6-phosphate  (cytosol)
   Genes: peg.1104

3. ATP:D-glucose 6-phosphotransferase (rxn00216), EC 2.7.1.1
   ATP + D-Glucose ⇌ ADP + D-glucose-6-phosphate  (cytosol)
   Genes: peg.1104